ModelinRefCondition_dcamp (SystemsBioinformatics/cbmpy): Fatty acid biosynthesis
Organism: an organism or community that the file does not name
30 reactions.
The model file names no subsystems; reactions are grouped by the subsystem or pathway that their identifiers have in BiGG, VMH, KEGG or MetaCyc, so a group may be only a fragment of its pathway.

- 2 H+ + O2 + Octadecanoyl-ACP (n-C18_0ACP) + 2 Reduced ferredoxin -> 2 H2O + cis-octadec-9-enoyl-[acyl-carrier protein] (n-C18_1) + 2 Oxidized ferredoxin in the cytosol. stearoyl-CoA desaturase (delta-9 desaturase), no gene assigned.
- cis-octadec-9-enoyl-[acyl-carrier protein] (n-C18_1) + Glycerol 3-phosphate -> acyl carrier protein + 1-octadec-9-enoyl-sn-glycerol 3-phosphate in the cytosol. glycerol-3-phosphate acyltransferase (C18_1), no gene assigned.
- 1-octadec-9-enoyl-sn-glycerol 3-phosphate + cis-octadec-9-enoyl-[acyl-carrier protein] (n-C18_1) -> acyl carrier protein + 1,2-dioctadec-9-enoyl-sn-glycerol 3-phosphate in the cytosol. 1-octadec-enoyl-sn-glycerol 3-phosphate O-acyltransferase (n-C18_1), no gene assigned.
- H+ + 1,2-dioctadec-9-enoyl-sn-glycerol 3-phosphate + CTP -> Diphosphate + CDP-1,2-dioctadec-9-enoylglycerol in the cytosol. CDP-diacylglycerol synthetase (n-C18_1), no gene assigned.
- CDP-1,2-dioctadec-9-enoylglycerol + Glycerol 3-phosphate -> H+ + CMP + Phosphatidylglycerophosphate (dioctadec-9-enoyl, n-C18_1) in the cytosol. Phosphatidylglycerol synthase (n-C18_1), no gene assigned.
- H2O + Phosphatidylglycerophosphate (dioctadec-9-enoyl, n-C18_1) -> Phosphate + Phosphatidylglycerol (dioctadec-9-enoyl, n-C18_1) in the cytosol. phosphatidylglycerol phosphate phosphatase (n-C18_1), no gene assigned.
- 2 H+ + O2 + cis-octadec-9-enoyl-[acyl-carrier protein] (n-C18_1) + 2 Reduced ferredoxin -> 2 H2O + linoleoyl-ACP (n-C18_2ACP) + 2 Oxidized ferredoxin in the cytosol. stearoyl-CoA desaturase (delta-12 desaturase), no gene assigned.
- 2 H+ + O2 + linoleoyl-ACP (n-C18_2ACP) + 2 Reduced ferredoxin -> 2 H2O + G-linolenoilACP + 2 Oxidized ferredoxin in the cytosol. stearoyl-CoA desaturase (delta-6 desaturase), no gene assigned.
- 1-octadec-6-9-12trienoyl-sn-glycerol 3-phosphate + G-linolenoilACP -> acyl carrier protein + 1,2-dioctadec-6-9-12-trienoyl-sn-glycerol 3-phosphate in the cytosol. 1-octadec-enoyl-sn-glycerol 3-phosphate O-acyltransferase (n-C18_3), no gene assigned.
- H+ + 1,2-dioctadec-6-9-12-trienoyl-sn-glycerol 3-phosphate + CTP -> Diphosphate + CDP-1,2-dioctadec-6-9-12-trienoylglycerol in the cytosol. CDP-diacylglycerol synthetase (n-C18_3), no gene assigned.
- CDP-1,2-dioctadec-6-9-12-trienoylglycerol + Glycerol 3-phosphate -> H+ + CMP + Phosphatidylglycerophosphate (dioctadec-6-9-12-trienoyl, n-C18_3) in the cytosol. Phosphatidylglycerol synthase (n-C18_3), no gene assigned.
- H2O + Phosphatidylglycerophosphate (dioctadec-6-9-12-trienoyl, n-C18_3) -> Phosphate + Phosphatidylglycerol (dioctadec-6-9-12-trienoyl, n-C18_3) in the cytosol. phosphatidylglycerol phosphate phosphatase (n-C18_3), no gene assigned.
- G-linolenoilACP + Glycerol 3-phosphate -> acyl carrier protein + 1-octadec-6-9-12trienoyl-sn-glycerol 3-phosphate in the cytosol. glycerol-3-phosphate acyltransferase (C18_4), no gene assigned.
- 1-octadec-9-12-dienoyl-sn-glycerol 3-phosphate + linoleoyl-ACP (n-C18_2ACP) -> acyl carrier protein + 1,2-dioctadec-9-12-dienoyl-sn-glycerol 3-phosphate in the cytosol. 1-octadec-enoyl-sn-glycerol 3-phosphate O-acyltransferase (n-C18_2), no gene assigned.
- H+ + 1,2-dioctadec-9-12-dienoyl-sn-glycerol 3-phosphate + CTP -> Diphosphate + CDP-1,2-dioctadec-9-12-dienoylglycerol in the cytosol. CDP-diacylglycerol synthetase (n-C18_2), no gene assigned.
- CDP-1,2-dioctadec-9-12-dienoylglycerol + Glycerol 3-phosphate -> H+ + CMP + Phosphatidylglycerophosphate (dioctadec-9-12-dienoyl, n-C18_2) in the cytosol. Phosphatidylglycerol synthase (n-C18_2), no gene assigned.
- H2O + Phosphatidylglycerophosphate (dioctadec-9-12-dienoyl, n-C18_2) -> Phosphate + Phosphatidylglycerol (dioctadec-9-12-dienoyl, n-C18_2) in the cytosol. phosphatidylglycerol phosphate phosphatase (n-C18_2), no gene assigned.
- 2 H+ + O2 + linoleoyl-ACP (n-C18_2ACP) + 2 Reduced ferredoxin -> 2 H2O + 2 Oxidized ferredoxin + A-lineloyl-ACP (n-C18_3ACP) in the cytosol. stearoyl-CoA desaturase (delta-15 desaturase), no gene assigned.
- A-lineloyl-ACP (n-C18_3ACP) + Glycerol 3-phosphate -> acyl carrier protein + 1-octadec-9-12-15-trienoyl-sn-glycerol 3-phosphate in the cytosol. glycerol-3-phosphate acyltransferase (C18_3), no gene assigned.
- A-lineloyl-ACP (n-C18_3ACP) + 1-octadec-9-12-15-trienoyl-sn-glycerol 3-phosphate -> acyl carrier protein + 1,2-dioctadec-9-12-15-trienoyl-sn-glycerol 3-phosphate in the cytosol. 1-octadec-enoyl-sn-glycerol 3-phosphate O-acyltransferase (n-C18_3), no gene assigned.
- H+ + 1,2-dioctadec-9-12-15-trienoyl-sn-glycerol 3-phosphate + CTP -> Diphosphate + CDP-1,2-dioctadec-9-12-15-trienoylglycerol in the cytosol. CDP-diacylglycerol synthetase (n-C18_3), no gene assigned.
- CDP-1,2-dioctadec-9-12-15-trienoylglycerol + Glycerol 3-phosphate -> H+ + CMP + Phosphatidylglycerophosphate (dioctadec-9-12-15-trienoyl, n-C18_3) in the cytosol. Phosphatidylglycerol synthase (n-C18_3), no gene assigned.
- H2O + Phosphatidylglycerophosphate (dioctadec-9-12-15-trienoyl, n-C18_3) -> Phosphate + Phosphatidylglycerol (dioctadec-9-12-15-trienoyl, n-C18_3) in the cytosol. phosphatidylglycerol phosphate phosphatase (n-C18_3), no gene assigned.
- 2 H+ + O2 + 2 Reduced ferredoxin + A-lineloyl-ACP (n-C18_3ACP) -> 2 H2O + OctadecatetraenoilACP + 2 Oxidized ferredoxin in the cytosol. stearoyl-CoA desaturase (delta-6 desaturase), no gene assigned.
- OctadecatetraenoilACP + Glycerol 3-phosphate -> acyl carrier protein + 1-octadec-6-9-12-15-tetraenoyl-sn-glycerol 3-phosphate in the cytosol. glycerol-3-phosphate acyltransferase (C18_3), no gene assigned.
- 1-octadec-6-9-12-15-tetraenoyl-sn-glycerol 3-phosphate + OctadecatetraenoilACP -> acyl carrier protein + 1,2-dioctadec-6-9-12-15-tetraenoyl-sn-glycerol 3-phosphate in the cytosol. 1-octadec-enoyl-sn-glycerol 3-phosphate O-acyltransferase (n-C18_4), no gene assigned.
- H+ + 1,2-dioctadec-6-9-12-15-tetraenoyl-sn-glycerol 3-phosphate + CTP -> Diphosphate + CDP-1,2-dioctadec-6-9-12-15-tetraenoylglycerol in the cytosol. CDP-diacylglycerol synthetase (n-C18_4), no gene assigned.
- CDP-1,2-dioctadec-6-9-12-15-tetraenoylglycerol + Glycerol 3-phosphate -> H+ + CMP + Phosphatidylglycerophosphate (dioctadec-6-9-12-15-tetraenoyl, n-C18_4) in the cytosol. Phosphatidylglycerol synthase (n-C18_4), no gene assigned.
- H2O + Phosphatidylglycerophosphate (dioctadec-6-9-12-15-tetraenoyl, n-C18_4) -> Phosphate + Phosphatidylglycerol (dioctadec-6-9-12-15-tetraenoyl, n-C18_4) in the cytosol. phosphatidylglycerol phosphate phosphatase (n-C18_4), no gene assigned.
- linoleoyl-ACP (n-C18_2ACP) + Glycerol 3-phosphate -> acyl carrier protein + 1-octadec-9-12-dienoyl-sn-glycerol 3-phosphate in the cytosol. glycerol-3-phosphate acyltransferase (C18_2), no gene assigned.